One subsystem of AGORA2 Bacillus cereus VD021, a genome-scale metabolic model of Bacillus cereus VD021, version 2.01: 19 reactions and 12 genes.

- alpha-Amino acid + H2O + NAD+ ⇌ 2-Oxocarboxylate + NADH + Ammonium in the cytosol. alpha-amino acid:NAD+ oxidoreductase (deaminating), encoded by IIC_RS01450 or WP_002015088.1.
- L-alanyl-L-aspartate + H2O ⇌ L-alanine + L-aspartate in the cytosol. Hydrolysis of L-alanyl-L-aspartate (EC 3.4.11.23), encoded by (IIC_RS09740 or IIC_RS08715 or IIC_RS20725 or WP_016101466.1 or WP_016102316.1) or IIC_RS18770 or (IIC_RS02905 or IIC_RS01290) or IIC_RS16345 or IIC_RS05925.
- L-alanyl-L-glutamine + H2O ⇌ L-alanine + L-glutamine in the cytosol. Hydrolysis of L-alanyl-L-glutamine (EC 3.4.11.23), encoded by (WP_016101466.1 or WP_016102316.1 or IIC_RS20725 or IIC_RS08715 or IIC_RS09740) or IIC_RS18770 or (IIC_RS02905 or IIC_RS01290) or IIC_RS16345 or IIC_RS05925.
- L-alanyl-L-glutamate + H2O ⇌ L-alanine + L-glutamate in the cytosol. Hydrolysis of L-alanyl-L-glutamate (EC 3.4.11.23), encoded by (WP_016102316.1 or WP_016101466.1 or IIC_RS20725 or IIC_RS08715 or IIC_RS09740) or IIC_RS18770 or (IIC_RS02905 or IIC_RS01290) or IIC_RS16345 or IIC_RS05925.
- L-alanylglycine + H2O ⇌ L-alanine + Glycine in the cytosol. Hydrolysis of L-alanylglycine (EC 3.4.11.23), encoded by (IIC_RS20725 or WP_016102316.1 or WP_016101466.1 or IIC_RS09740 or IIC_RS08715) or IIC_RS18770 or (IIC_RS01290 or IIC_RS02905) or IIC_RS16345 or IIC_RS05925.
- L-alanyl-L-histidine + H2O ⇌ L-alanine + L-histidine in the cytosol. Hydrolysis of L-alanyl-L-histidine (EC 3.4.11.23), encoded by (WP_016102316.1 or WP_016101466.1 or IIC_RS20725 or IIC_RS08715 or IIC_RS09740) or IIC_RS18770 or (IIC_RS01290 or IIC_RS02905) or IIC_RS16345 or IIC_RS05925.
- L-alanyl-L-leucine + H2O ⇌ L-alanine + L-leucine in the cytosol. Hydrolysis of L-alanyl-L-leucine (EC 3.4.11.23), encoded by (IIC_RS08715 or IIC_RS09740 or WP_016102316.1 or WP_016101466.1 or IIC_RS20725) or IIC_RS18770 or (IIC_RS01290 or IIC_RS02905) or IIC_RS16345 or IIC_RS05925.
- L-alanyl-L-threonine + H2O ⇌ L-alanine + L-threonine in the cytosol. Hydrolysis of L-alanyl-L-threonine (EC 3.4.11.23), encoded by (WP_016101466.1 or WP_016102316.1 or IIC_RS20725 or IIC_RS08715 or IIC_RS09740) or IIC_RS18770 or (IIC_RS02905 or IIC_RS01290) or IIC_RS16345 or IIC_RS05925.
- H2O + L-methionyl-L-alanine ⇌ L-alanine + L-methionine in the cytosol. Hydrolysis of L-methionyl-L-alanine (EC 3.4.11.23), encoded by (IIC_RS09740 or IIC_RS08715 or IIC_RS20725 or WP_016102316.1 or WP_016101466.1) or IIC_RS18770 or (IIC_RS01290 or IIC_RS02905) or IIC_RS16345 or IIC_RS05925.
- Glycyl-L-methionine + H2O ⇌ Glycine + L-methionine in the cytosol. Hydrolysis of Glycyl-L-methionine (EC 3.4.11.23), encoded by (IIC_RS08715 or IIC_RS09740 or WP_016102316.1 or WP_016101466.1 or IIC_RS20725) or IIC_RS18770 or (IIC_RS01290 or IIC_RS02905) or IIC_RS16345 or IIC_RS05925.
- Glycyl-L-asparagine + H2O ⇌ L-asparagine + Glycine in the cytosol. Hydrolysis of Glycyl-L-asparagine (EC 3.4.11.23), encoded by (IIC_RS08715 or IIC_RS09740 or WP_016101466.1 or WP_016102316.1 or IIC_RS20725) or IIC_RS18770 or (IIC_RS01290 or IIC_RS02905) or IIC_RS16345 or IIC_RS05925.
- Glycyl-L-aspartate + H2O ⇌ L-aspartate + Glycine in the cytosol. Hydrolysis of Glycyl-L-aspartate (EC 3.4.11.23), encoded by (IIC_RS08715 or IIC_RS09740 or WP_016101466.1 or WP_016102316.1 or IIC_RS20725) or IIC_RS18770 or (IIC_RS01290 or IIC_RS02905) or IIC_RS16345 or IIC_RS05925.
- Glycyl-L-glutamine + H2O ⇌ L-glutamine + Glycine in the cytosol. Hydrolysis of Glycyl-L-glutamine (EC 3.4.11.23), encoded by (IIC_RS08715 or IIC_RS09740 or WP_016101466.1 or WP_016102316.1 or IIC_RS20725) or IIC_RS18770 or (IIC_RS02905 or IIC_RS01290) or IIC_RS16345 or IIC_RS05925.
- Glycyl-L-glutamate + H2O ⇌ L-glutamate + Glycine in the cytosol. Hydrolysis of Glycyl-L-glutamate (EC 3.4.11.23), encoded by (WP_016102316.1 or WP_016101466.1 or IIC_RS20725 or IIC_RS08715 or IIC_RS09740) or IIC_RS18770 or (IIC_RS02905 or IIC_RS01290) or IIC_RS16345 or IIC_RS05925.
- Glycylleucine + H2O ⇌ Glycine + L-leucine in the cytosol. Hydrolysis of Glycylleucine (EC 3.4.11.2), encoded by (IIC_RS20725 or WP_016102316.1 or WP_016101466.1 or IIC_RS09740 or IIC_RS08715) or IIC_RS18770 or (IIC_RS02905 or IIC_RS01290) or IIC_RS16345 or IIC_RS05925.
- Glycylphenylalanine + H2O ⇌ Glycine + L-phenylalanine in the cytosol. Hydrolysis of Glycylphenylalanine (EC 3.4.11.2), encoded by (WP_016102316.1 or WP_016101466.1 or IIC_RS20725 or IIC_RS08715 or IIC_RS09740) or IIC_RS18770 or (IIC_RS02905 or IIC_RS01290) or IIC_RS16345 or IIC_RS05925.
- Glycylproline + H2O ⇌ Glycine + L-proline in the cytosol. Hydrolysis of Prolylglycine (EC 3.4.13.18), encoded by (IIC_RS20725 or WP_016102316.1 or WP_016101466.1 or IIC_RS09740 or IIC_RS08715) or IIC_RS18770 or (IIC_RS02905 or IIC_RS01290) or IIC_RS16345 or IIC_RS05925.
- Glycyl-L-tyrosine + H2O ⇌ Glycine + L-tyrosine in the cytosol. Hydrolysis of Glycyl-L-tyrosine (EC 3.4.11.23), encoded by (IIC_RS09740 or IIC_RS08715 or IIC_RS20725 or WP_016102316.1 or WP_016101466.1) or IIC_RS18770 or (IIC_RS01290 or IIC_RS02905) or IIC_RS16345 or IIC_RS05925.
- Gly-Cys + H2O → L-cysteine + Glycine in the cytosol. Gly-Cys aminopeptidase, encoded by (IIC_RS08715 or IIC_RS09740 or WP_016101466.1 or WP_016102316.1 or IIC_RS20725) or IIC_RS18770 or (IIC_RS01290 or IIC_RS02905) or IIC_RS16345 or IIC_RS05925.

Genes: IIC_RS01450, WP_002015088.1, IIC_RS09740, IIC_RS08715, IIC_RS20725, WP_016101466.1, WP_016102316.1, IIC_RS18770, IIC_RS02905, IIC_RS01290, IIC_RS16345, IIC_RS05925

Subsystem: Peptide metabolism